Glycerolipid metabolism in Pseudomonas putida KT2440
Subsystem of RA5 (SystemsBioinformatics/pub-data), a genome-scale metabolic model of Pseudomonas putida KT2440. It holds 12 reactions and 25 genes.

reaction | equation | compartment | EC | gene rule | PMID
ATP:glycerol 3-phosphotransferase | ATP + Glycerol <-> ADP + sn-Glycerol 3-phosphate | system | 2.7.1.30 | PP_1075 | -
acyl-CoA:sn-glycerol-3-phosphate 1-O-acyltransferase | Acyl-CoA + sn-Glycerol 3-phosphate <-> CoA + 1-Acyl-sn-glycerol 3-phosphate | system | 2.3.1.15 | PP_1520 or PP_1912 or PP_0391 | -
acyl-CoA:1-acyl-sn-glycerol-3-phosphate 2-O-acyltransferase | CoA + Phosphatidate <-> Acyl-CoA + 1-Acyl-sn-glycerol 3-phosphate | system | 2.3.1.51 | PP_0058 or PP_1844 or PP_0923 | -
D-Glyceraldehyde:NAD+ oxidoreductase | H2O + NAD+ + D-Glyceraldehyde <-> NADH + H+ + D-Glycerate | system | 1.2.1.3 | PP_2487 or PP_3646 or PP_1948 or PP_0708 or PP_5372 or PP_2694 or PP_5120 or PP_5258 | -
triacylglycerol acylhydrolase | H2O + Triacylglycerol <-> Fatty acid + 1,2-Diacyl-sn-glycerol | system | 3.1.1.3 | PP_4854 | -
1,2-diacyl-sn-glycerol acylhydrolase | H2O + 1,2-Diacyl-sn-glycerol <-> Fatty acid + 1-Acylglycerol | system | 3.1.1.3 | PP_4854 | -
ATP:1,2-diacylglycerol 3-phosphotransferase | ATP + 1,2-Diacyl-sn-glycerol <-> ADP + Phosphatidate | system | 2.7.1.107 | PP_2125 | -
UDP-alpha-D-glucose:1,2-diacyl-sn-glycerol 3-beta-D-glucosyltransferase | UDP-glucose + 1,2-Diacyl-sn-glycerol <-> UDP + 3-D-Glucosyl-1,2-diacylglycerol | system | 2.4.1.315, 2.4.1.336 | PP_2635 or PP_1526 | -
Phosphatidylglycerol:membrane-derived-oligosaccharide-D-glucose glycerophosphotransferase | Phosphatidylglycerol + Diglucosyldiacylglycerol <-> 1,2-Diacyl-sn-glycerol + Glycerophosphoglycoglycerolipid | system | 2.7.8.20 | PP_1838 | -
phosphatidylglycerol:Glc-alpha1->2Glc-alpha1->3acyl2Gro glycerophosphotransferase | Phosphatidylglycerol + alpha-Kojibiosyldiacylglycerol <-> 1,2-Diacyl-sn-glycerol + Glycerophosphoglycoglycerolipid (C20897) | system | 2.7.8.20 | PP_1838 | -
UDP-alpha-D-glucose:1,2-diacyl-sn-glycerol 3-alpha-D-glucosyltransferase | UDP-glucose + 1,2-Diacyl-sn-glycerol <-> UDP + 1,2-Diacyl-3-alpha-D-glucosyl-sn-glycerol | system | 2.4.1.337 | PP_0778 or PP_1370 | -
propane-1,3-diol:NAD+ 1-oxidoreductase | NADH + H+ + 3-Hydroxypropanal -> NAD+ + Propane-1,3-diol | system | 1.1.1.202 | PP_2803 or PP_2682 or PP_2049 | -

Genes: PP_1075, PP_1520, PP_1912, PP_0391, PP_2487, PP_3646, PP_1948, PP_0708, PP_5372, PP_2694, PP_5120, PP_5258, PP_2125, PP_0058, PP_1844, PP_0923, PP_4854, PP_2635, PP_1526, PP_2803, PP_2682, PP_2049, PP_1838, PP_0778, PP_1370